Pathway: Biosynthesis of nucleotide sugars - Streptococcus pasteurianus
KEGG pathway stb01250
Organism: Streptococcus pasteurianus (Prokaryotes > Bacteria > Bacilli > Streptococcus)
Derived from the reference map by orthology, which does not show that the pathway is active here.
Class: Pathway map

## UDP-MurNAc biosynthesis, Fru-6P => UDP-MurNAc (module M00995, complete in this genome)
1) D-Fructose 6-phosphate => D-Glucosamine 6-phosphate. L-Glutamine + D-Fructose 6-phosphate <=> L-Glutamate + D-Glucosamine 6-phosphate (R00768, EC 2.6.1.16). Catalysed by glutamine---fructose-6-phosphate transaminase (isomerizing): glmS (SGPB_0857).
2) D-Glucosamine 6-phosphate => alpha-D-Glucosamine 1-phosphate. alpha-D-Glucosamine 1-phosphate <=> D-Glucosamine 6-phosphate (R02060, EC 5.4.2.10). Catalysed by phosphoglucosamine mutase: glmM (SGPB_1353).
3) alpha-D-Glucosamine 1-phosphate => N-Acetyl-alpha-D-glucosamine 1-phosphate. Acetyl-CoA + alpha-D-Glucosamine 1-phosphate <=> CoA + N-Acetyl-alpha-D-glucosamine 1-phosphate (R05332, EC 2.3.1.157). Catalysed by bifunctional UDP-N-acetylglucosamine pyrophosphorylase / glucosamine-1-phosphate N-acetyltransferase: glmU (SGPB_1537).
4) N-Acetyl-alpha-D-glucosamine 1-phosphate => UDP-N-acetyl-alpha-D-glucosamine. UTP + N-Acetyl-alpha-D-glucosamine 1-phosphate <=> Diphosphate + UDP-N-acetyl-alpha-D-glucosamine (R00416, EC 2.7.7.23). Catalysed by bifunctional UDP-N-acetylglucosamine pyrophosphorylase / glucosamine-1-phosphate N-acetyltransferase: glmU.
5) UDP-N-acetyl-alpha-D-glucosamine => UDP-N-acetyl-3-(1-carboxyvinyl)-D-glucosamine. Phosphoenolpyruvate + UDP-N-acetyl-alpha-D-glucosamine <=> UDP-N-acetyl-3-(1-carboxyvinyl)-D-glucosamine + Orthophosphate (R00660, EC 2.5.1.7). Catalysed by UDP-N-acetylglucosamine 1-carboxyvinyltransferase: murA.1 (SGPB_0639), murA.2 (SGPB_0658).
6) UDP-N-acetyl-3-(1-carboxyvinyl)-D-glucosamine => UDP-N-acetylmuramate. UDP-N-acetylmuramate + NAD+ <=> UDP-N-acetyl-3-(1-carboxyvinyl)-D-glucosamine + NADH + H+ (R03191, EC 1.3.1.98). Catalysed by UDP-N-acetylmuramate dehydrogenase: murB (SGPB_1082). Alternatively: UDP-N-acetylmuramate + NADP+ <=> UDP-N-acetyl-3-(1-carboxyvinyl)-D-glucosamine + NADPH + H+ (R03192, EC 1.3.1.98). Catalysed by UDP-N-acetylmuramate dehydrogenase: murB.

## dTDP-L-Rha biosynthesis, Glc-1P => dTDP-L-Rha (module M00793, complete in this genome)
1) D-Glucose 1-phosphate => dTDP-glucose. dTTP + D-Glucose 1-phosphate <=> Diphosphate + dTDP-glucose (R02328, EC 2.7.7.24). Catalysed by glucose-1-phosphate thymidylyltransferase: rfbA (SGPB_0692).
2) dTDP-glucose => dTDP-4-oxo-6-deoxy-D-glucose. dTDP-glucose <=> dTDP-4-oxo-6-deoxy-D-glucose + H2O (R06513, EC 4.2.1.46). Catalysed by dTDP-glucose 4,6-dehydratase: rfbB (SGPB_0694).
3) dTDP-4-oxo-6-deoxy-D-glucose <=> dTDP-4-dehydro-beta-L-rhamnose (R06514, EC 5.1.3.13). Catalysed by dTDP-4-dehydrorhamnose 3,5-epimerase: rfbC (SGPB_0693).
4) dTDP-4-dehydro-beta-L-rhamnose => dTDP-L-rhamnose. dTDP-L-rhamnose + NADP+ <=> dTDP-4-dehydro-beta-L-rhamnose + NADPH + H+ (R02777, EC 1.1.1.133). Catalysed by dTDP-4-dehydrorhamnose reductase: rfbD (SGPB_1301).

## UDP-Glc biosynthesis, Glc => UDP-Glc (module M00549, complete in this genome)
1) alpha-D-Glucose => alpha-D-Glucose 6-phosphate. ATP + alpha-D-Glucose <=> ADP + alpha-D-Glucose 6-phosphate (R01786, EC 2.7.1.2). Catalysed by glucokinase: glk (SGPB_0467).
2) alpha-D-Glucose 6-phosphate => D-Glucose 1-phosphate. D-Glucose 1-phosphate <=> alpha-D-Glucose 6-phosphate (R00959, EC 5.4.2.2). Catalysed by phosphoglucomutase: manB (SGPB_0982).
3) D-Glucose 1-phosphate => UDP-glucose. UTP + D-Glucose 1-phosphate <=> Diphosphate + UDP-glucose (R00289, EC 2.7.7.9). Catalysed by UTP--glucose-1-phosphate uridylyltransferase: galU (SGPB_1885).

## UDP-Gal biosynthesis, Gal => UDP-Gal (module M00554, complete in this genome)
1) alpha-D-Galactose => alpha-D-Galactose 1-phosphate. ATP + alpha-D-Galactose <=> ADP + alpha-D-Galactose 1-phosphate (R01092, EC 2.7.1.6). Catalysed by galactokinase: galK (SGPB_0185).
2) alpha-D-Galactose 1-phosphate => UDP-alpha-D-galactose. UDP-glucose + alpha-D-Galactose 1-phosphate <=> D-Glucose 1-phosphate + UDP-alpha-D-galactose (R00955, EC 2.7.7.12). Catalysed by UDPglucose--hexose-1-phosphate uridylyltransferase: galT (SGPB_0186).

## Further reactions
- UDP-N-acetyl-alpha-D-glucosamine => UDP-2-acetamido-4-dehydro-2,6-dideoxyglucose. UDP-N-acetyl-alpha-D-glucosamine <=> UDP-2-acetamido-4-dehydro-2,6-dideoxyglucose + H2O (R10266, EC 4.2.1.135). Catalysed by UDP-N-acetylglucosamine 4,6-dehydratase: cpsE (SGPB_0813).
- D-Fructose 6-phosphate <=> D-Mannose 6-phosphate. D-Mannose 6-phosphate <=> D-Fructose 6-phosphate (R00772, EC 5.3.1.8). Catalysed by mannose-6-phosphate isomerase: manA (SGPB_0148).
- UDP-glucose => UDP-glucuronate. UDP-glucose + H2O + 2 NAD+ <=> UDP-glucuronate + 2 NADH + 2 H+ (R00286, EC 1.1.1.22). Catalysed by UDPglucose 6-dehydrogenase: cpsO (SGPB_0823).
- UDP-glucose <=> UDP-alpha-D-galactose (R00291, EC 5.1.3.2). Catalysed by UDP-glucose 4-epimerase: galE.1 (SGPB_0187), galE.2 (SGPB_0601), SGPB_1052.
- alpha-D-Glucose 6-phosphate <=> D-Fructose 6-phosphate (R13199, EC 5.3.1.9). Catalysed by glucose-6-phosphate isomerase: pgi (SGPB_1891).
- D-Fructose => D-Fructose 6-phosphate. ATP + D-Fructose <=> ADP + D-Fructose 6-phosphate (R00760, EC 2.7.1.4). Catalysed by fructokinase: scrK.1 (SGPB_1519), scrK.2 (SGPB_1721).

## Modules complete in this genome
- UDP-Glc biosynthesis, Glc => UDP-Glc (M00549)
- UDP-Gal biosynthesis, Gal => UDP-Gal (M00554)
- dTDP-L-Rha biosynthesis, Glc-1P => dTDP-L-Rha (M00793)
- UDP-GlcNAc biosynthesis, prokaryotes, Fru-6P => UDP-GlcNAc (M00909)
- UDP-MurNAc biosynthesis, Fru-6P => UDP-MurNAc (M00995)
